Path2Models BMID000000140725: Zeatin biosynthesis
Organism: Rickettsia typhi (strain ATCC VR-144 / Wilmington)
1 reaction and 1 gene.
The model assigns no subsystems; reactions are grouped by the KEGG pathway of their KEGG reaction, so a group may be only a fragment of its pathway. Arrows are two-way because the pipeline did not curate directions.

- Dimethylallyl diphosphate + polynucleotide ⇌ diphosphate(3-) + tRNA containing 6-isopentenyladenosine in the intracellular. delta2-isopentenyl-diphosphate:tRNA isopentenyltransferase (EC 2.5.1.75, 2.5.1.8), encoded by RT0495. KEGG R01122.